Organism: Saccharomyces cerevisiae S288C
Source: YMDB

## Reactions of these enzymes among the pathway's metabolites
1. PA(12:0/12:0) + Hydrogen Ion + Cytidine triphosphate => Pyrophosphate + CDP-DG(12:0/12:0); enzyme: Phosphatidate cytidylyltransferase (CDS1), Phosphatidate cytidylyltransferase, mitochondrial (TAM41)
2. CDP-DG(12:0/12:0) + Glycerol 3-phosphate => PGP(12:0/12:0) + Hydrogen Ion + Cytidine monophosphate; enzyme: CDP-diacylglycerol--glycerol-3-phosphate 3-phosphatidyltransferase (PGS1)
3. PGP(12:0/12:0) + Water => Phosphate + PG(12:0/12:0); enzyme: Phosphatidylglycerophosphatase GEP4, mitochondrial (GEP4)
4. PG(12:0/12:0) + CDP-DG(16:0/16:0) => Cytidine monophosphate + hydron + CL(12:0/12:0/14:0/22:1(11Z)); enzyme: Cardiolipin synthase (CRD1)
5. CL(12:0/12:0/14:0/22:1(11Z)) => 1-MLCL(0:0/12:0/12:0/14:0); enzyme: Cld1p (N1P9W4)
6. 2-MLCL(12:0/12:0/14:0/0:0) => CL(12:0/12:0/14:0/22:1(11Z)); enzyme: Taz1p (N1NWI7)

## Proteins
Probable 1-acyl-sn-glycerol-3-phosphate acyltransferase (SLC1, YDL052C, P33333); Glycerol-3-phosphate O-acyltransferase 1 (GPT1, YBL011W, P32784); Glycerol-3-phosphate O-acyltransferase 2 (GPT2, YKR067W, P36148); Lysophospholipid acyltransferase (ALE1, YOR175C, Q08548); CDP-diacylglycerol--glycerol-3-phosphate 3-phosphatidyltransferase (PGS1, YCL004W, P25578); Phosphatidate cytidylyltransferase (CDS1, YBR029C, P38221); Cardiolipin synthase (CRD1, YDL142C, Q07560); Lipase 5 (TGL5, YOR081C, Q12043); Lipase 4 (TGL4, YKR089C, P36165); Phosphatidylglycerophosphatase GEP4, mitochondrial (GEP4, YHR100C, P38812); Taz1p (N1NWI7); Cld1p (N1P9W4); Mitochondrial distribution and morphology protein 35 (MDM35, YKL053C-A, O60200); Mitochondrial distribution and morphology protein 10 (MDM10, YAL010C, P18409); Maintenance of mitochondrial morphology protein 1 (MMM1, YLL006W, P41800); Mitochondrial distribution and morphology protein 34 (MDM34, YGL219C, P53083); Phosphatidate cytidylyltransferase, mitochondrial (TAM41, YGR046W, P53230); Protein UPS1, mitochondrial (UPS1, YLR193C, Q05776); Lysophosphatidic acid:oleoyl-CoA acyltransferase 1 (LOA1, YPR139C, Q06508); Mitochondrial distribution and morphology protein 12 (MDM12, YOL009C, Q92328)

## Metabolites
Coenzyme A; Glycerol 3-phosphate; Pyrophosphate; LPA(16:0/0:0); Cytidine triphosphate; Palmityl-CoA; Dihydroxyacetone phosphate; Cytidine monophosphate; NADPH; NADP; hexadec-2-enoyl-CoA; palmitoyl-CoA; hydron; water; phosphate; PA(16:0/16:1(9Z)); CL(12:0/12:0/14:0/22:1(11Z)); 1-MLCL(0:0/12:0/12:0/14:0); 2-MLCL(12:0/12:0/14:0/0:0); CDP-DG(12:0/12:0); CDP-DG(16:0/16:0); PA(12:0/12:0); PG(12:0/12:0); Glycerone phosphate; PGP(12:0/12:0)

Pathway: Cardiolipin Biosynthesis CL(12:0/12:0/14:0/22:1(11Z)) (PW005888)